# Metabolic pathways - Triticum urartu (red wild einkorn wheat) (part 9 of 14)
KEGG pathway tua01100
Organism: Triticum urartu (red wild einkorn wheat) (Eukaryotes > Plants > Monocots > Grass family)
Genes are placed on KEGG's reference pathway by orthology. The organism may not use every step.

Further reactions
L-Glutamate <=> L-Glutamine. L-Glutamine + H2O <=> L-Glutamate + Ammonia (R00256, EC 6.3.5.5). Catalysed by carbamoyl-phosphate synthase large subunit: CARB; carbamoyl-phosphate synthase small subunit: CARA, 125508780.
2-Oxoglutaramate <=> 2-Oxoglutarate. 2-Oxoglutaramate + H2O <=> 2-Oxoglutarate + Ammonia (R00269, EC 3.5.1.3). Catalysed by omega-amidase: 125521496.
L-Glutamate <=> (S)-1-Pyrroline-5-carboxylate. (S)-1-Pyrroline-5-carboxylate + NAD+ + 2 H2O <=> L-Glutamate + NADH + H+ (R00707, EC 1.2.1.88). Catalysed by 1-pyrroline-5-carboxylate dehydrogenase: ALDH12A1.
2-Oxoglutarate <=> L-Glutamate. L-Glutamate + NAD+ + H2O <=> 2-Oxoglutarate + Ammonia + NADH + H+ (R00243, EC 1.4.1.3). Catalysed by glutamate dehydrogenase (NAD(P)+): 125528361, 125547110, 125547111.
Glyoxylate <=> Glycolate. Glycolate + NADP+ <=> Glyoxylate + NADPH + H+ (R00465, EC 1.1.1.79). Catalysed by glyoxylate/hydroxypyruvate reductase: 125522524, 125535109, 125540693; glyoxylate/succinic semialdehyde reductase: GLYR1, GLYR2.
(4R)-4-Hydroxy-2-oxoglutarate <=> L-erythro-4-Hydroxyglutamate. L-erythro-4-Hydroxyglutamate + 2-Oxoglutarate <=> (4R)-4-Hydroxy-2-oxoglutarate + L-Glutamate (R05052, EC 2.6.1.1). Catalysed by aspartate aminotransferase, chloroplastic: ASP5; aspartate aminotransferase, mitochondrial: 125522030.
L-erythro-4-Hydroxyglutamate <=> L-1-Pyrroline-3-hydroxy-5-carboxylate. L-1-Pyrroline-3-hydroxy-5-carboxylate + NAD+ + 2 H2O <=> L-erythro-4-Hydroxyglutamate + NADH + H+ (R04444, EC 1.2.1.88). Catalysed by 1-pyrroline-5-carboxylate dehydrogenase: ALDH12A1.
L-erythro-4-Hydroxyglutamate <=> L-1-Pyrroline-3-hydroxy-5-carboxylate. L-1-Pyrroline-3-hydroxy-5-carboxylate + NADP+ + 2 H2O <=> L-erythro-4-Hydroxyglutamate + NADPH + H+ (R04445, EC 1.2.1.88). Catalysed by 1-pyrroline-5-carboxylate dehydrogenase: ALDH12A1.
L-erythro-4-Hydroxyglutamate <=> L-4-Hydroxyglutamate semialdehyde. L-erythro-4-Hydroxyglutamate + NADH + H+ <=> L-4-Hydroxyglutamate semialdehyde + NAD+ + H2O (R05051, EC 1.2.1.88). Catalysed by 1-pyrroline-5-carboxylate dehydrogenase: ALDH12A1.
L-Serine + Glyoxylate <=> Glycine + Hydroxypyruvate. L-Serine + Pyruvate <=> Hydroxypyruvate + L-Alanine (R00585, EC 2.6.1.51). Catalysed by alanine-glyoxylate transaminase / serine-glyoxylate transaminase / serine-pyruvate transaminase: AGT.
Pyridoxine <=> Pyridoxine phosphate. ATP + Pyridoxine <=> ADP + Pyridoxine phosphate (R01909, EC 2.7.1.35). Catalysed by pyridoxine kinase: SOS4 (125507901).
Pyridoxine <=> Pyridoxine phosphate. Pyridoxine + Orthophosphate <=> Pyridoxine phosphate + H2O (R01911, EC 3.1.3.74). Catalysed by pyridoxal phosphate phosphatase PHOSPHO2: 125522007, 125523076, 125544135.
Glycine <=> L-Threonine. L-Threonine <=> Glycine + Acetaldehyde (R00751, EC 4.1.2.48). Catalysed by threonine aldolase: 125511460, 125533880, 125539149, 125539150.
Hydrogen cyanide + L-Cysteine <=> 3-Cyano-L-alanine. L-Cysteine + Hydrogen cyanide <=> Hydrogen sulfide + 3-Cyano-L-alanine (R03524, EC 4.4.1.9). Catalysed by L-3-cyanoalanine synthase/ cysteine synthase: CYSC1.
3-Cyano-L-alanine <=> L-Aspartate. 3-Cyano-L-alanine + 2 H2O <=> L-Aspartate + Ammonia (R00486, EC 3.5.5.4). Catalysed by beta-cyano-L-alanine hydratase/nitrilase: 125513654, 125513655, 125514961, 125530114.
Acetate <=> Acetyl adenylate. ATP + Acetate <=> Diphosphate + Acetyl adenylate (R00316, EC 6.2.1.1). Catalysed by acetyl-CoA synthetase: LOC125515440, 125529917, LOC125537987; acetate/butyrate---CoA ligase: 125551919, 125551920.
Acetyl adenylate <=> Acetyl-CoA. Acetyl adenylate + CoA <=> AMP + Acetyl-CoA (R00236, EC 6.2.1.1). Catalysed by acetyl-CoA synthetase: LOC125515440, 125529917, LOC125537987; acetate/butyrate---CoA ligase: 125551919, 125551920.
Acetaldehyde <=> Acetate. Acetaldehyde + NAD+ + H2O <=> Acetate + NADH + H+ (R00710, EC 1.2.1.3). Catalysed by aldehyde dehydrogenase (NAD+): 125508521, 125513904, 125513907, 125514471, 125525423, ALDH22A1, 125539218, 125550836, 125550837; aldehyde dehydrogenase family 7 member A1: ALDH7B4.
(R)-Lactate <=> Methylglyoxal. (R)-Lactate <=> Methylglyoxal + H2O (R09796, EC 4.2.1.130). Catalysed by D-lactate dehydratase: 125522436, DJ1D (125540251).
Pyruvate <=> (R)-Lactate. (R)-Lactate + 2 Ferricytochrome c <=> Pyruvate + 2 Ferrocytochrome c + 2 H+ (R00197, EC 1.1.2.4). Catalysed by D-lactate dehydrogenase (cytochrome): 125512793, 125537144, 125537149.
Acetyl phosphate <=> Acetate. Acetyl phosphate + H2O <=> Acetate + Orthophosphate (R00317, EC 3.6.1.7). Catalysed by acylphosphatase: 125520255.
Pyruvate <=> Acetyl-CoA. Pyruvate + CoA + NAD+ <=> Acetyl-CoA + CO2 + NADH + H+ (R00209, EC 1.2.1.104). Catalysed by pyruvate dehydrogenase E1 component subunit alpha: 125514661, 125523132, 125534992; pyruvate dehydrogenase E1 component subunit beta: 125507651, 125509981, 125510514, 125519983, 125524992; dihydrolipoyl dehydrogenase: 125546125, 125550834, 125551018, 125551083; pyruvate dehydrogenase E2 component (dihydrolipoyllysine-residue acetyltransferase): EMB3003 (125508390), 125509279, 125511164, 125513274, LTA3 (125518934), 125523022, 125530031, 125530999.
Pyruvate <=> (S)-Lactate. (S)-Lactate + NAD+ <=> Pyruvate + NADH + H+ (R00703, EC 1.1.1.27). Catalysed by L-lactate dehydrogenase: 125515003, 125525267, 125525529, 125540852, 125552496.
Pyruvate <=> L-Cysteine. L-Cysteine + H2O <=> Hydrogen sulfide + Pyruvate + Ammonia (R00782, EC 4.4.1.13, 4.4.1.28). Catalysed by cysteine-S-conjugate beta-lyase: CBL; L-cysteine desulfhydrase: 125543999.
L-Cystine <=> Thiocysteine. L-Cystine + H2O <=> Pyruvate + Ammonia + Thiocysteine (R02408, EC 4.4.1.13). Catalysed by cysteine-S-conjugate beta-lyase: CBL.
L-Cysteate <=> 3-Sulfopyruvate. L-Cysteate + 2-Oxoglutarate <=> 3-Sulfopyruvate + L-Glutamate (R02433, EC 2.6.1.1). Catalysed by aspartate aminotransferase, chloroplastic: ASP5; aspartate aminotransferase, mitochondrial: 125522030.
Pyruvate <=> Mercaptopyruvate. Mercaptopyruvate + Thioredoxin <=> Hydrogen sulfide + Pyruvate + Thioredoxin disulfide (R03105, EC 2.8.1.2). Catalysed by thiosulfate/3-mercaptopyruvate sulfurtransferase: 125507845, 125516144, 125516145, 125527258, 125527259.
D-Cysteine <=> Pyruvate. D-Cysteine + H2O <=> Hydrogen sulfide + Ammonia + Pyruvate (R01874, EC 4.4.1.15). Catalysed by D-cysteine desulfhydrase: D-CDES (125514774).
3-Sulfinylpyruvate <=> 3-Sulfino-L-alanine. 3-Sulfino-L-alanine + 2-Oxoglutarate <=> 3-Sulfinylpyruvate + L-Glutamate (R02619, EC 2.6.1.1). Catalysed by aspartate aminotransferase, chloroplastic: ASP5; aspartate aminotransferase, mitochondrial: 125522030.
L-Cysteine + [Enzyme]-cysteine <=> [Enzyme]-S-sulfanylcysteine. [Enzyme]-cysteine + L-Cysteine <=> [Enzyme]-S-sulfanylcysteine + L-Alanine (R07460, EC 2.8.1.7). Catalysed by cysteine desulfurase: NFS1 (125509109).
3-Sulfino-L-alanine <=> Hypotaurine. 3-Sulfino-L-alanine <=> Hypotaurine + CO2 (R02466, EC 4.1.1.15). Catalysed by glutamate decarboxylase: 125527202, 125527987, 125536965, 125538427, 125541752, 125542343, 125550441, 125550443, 125552387, 125554311.
Taurine <=> L-Cysteate. L-Cysteate <=> Taurine + CO2 (R01682, EC 4.1.1.15). Catalysed by glutamate decarboxylase: 125527202, 125527987, 125536965, 125538427, 125541752, 125542343, 125550441, 125550443, 125552387, 125554311.
Hypotaurine <=> Taurine. Hypotaurine + NADPH + H+ + Oxygen <=> Taurine + NADP+ + H2O (R12959, EC 1.8.1.-). Catalysed by dimethylaniline monooxygenase (N-oxide forming) / hypotaurine monooxygenase: 125510333, 125510334, 125510342, 125518593, 125524558, 125527008, 125527799, 125540822, 125552834, 125552835, 125554221, 125554223, 125556025.
Mercaptopyruvate <=> L-Cysteine. L-Cysteine + 2-Oxoglutarate <=> Mercaptopyruvate + Glutamate (R00896, EC 2.6.1.1). Catalysed by aspartate aminotransferase, chloroplastic: ASP5; aspartate aminotransferase, mitochondrial: 125522030.
Phosphoenolpyruvate <=> Pyruvate. Nucleoside triphosphate + Pyruvate <=> NDP + Phosphoenolpyruvate (R02320, EC 2.7.1.40). Catalysed by pyruvate kinase: PKP3, LOC125528466, PKP-ALPHA, LOC125540317, LOC125543671, PKP-BETA1, LOC125550257, LOC125550866, LOC125553820, 125553867.
Oxaloacetate <=> L-Aspartate. L-Aspartate + H2O + Oxygen <=> Oxaloacetate + Ammonia + Hydrogen peroxide (R00357, EC 1.4.3.16). Catalysed by L-aspartate oxidase: AO.
Glyoxylate <=> Glycolate. Glycolate + NAD+ <=> Glyoxylate + NADH + H+ (R00717, EC 1.1.1.29). Catalysed by glycerate dehydrogenase: HPR.
2-Oxoglutarate <=> Succinyl-CoA. 2-Oxoglutarate + CoA + NAD+ <=> Succinyl-CoA + CO2 + NADH + H+ (R08549, EC 1.2.1.105). Catalysed by 2-oxoglutarate dehydrogenase E1 component: 125535452, 125537920; dihydrolipoyl dehydrogenase: 125546125, 125550834, 125551018, 125551083; 2-oxoglutarate dehydrogenase E2 component (dihydrolipoamide succinyltransferase): 125535210, 125550591, 125550592, 125550595.
trans,trans-Farnesyl diphosphate <=> Squalene. 2 trans,trans-Farnesyl diphosphate + NADPH + H+ <=> Squalene + 2 Diphosphate + NADP+ (R06223, EC 2.5.1.21). Catalysed by farnesyl-diphosphate farnesyltransferase: 125511040.
Lanosterol <=> 4,4-Dimethyl-5alpha-cholesta-8,14,24-trien-3beta-ol. Lanosterol + 6 Reduced ferredoxin + 6 H+ + 3 Oxygen <=> 4,4-Dimethyl-5alpha-cholesta-8,14,24-trien-3beta-ol + Formate + 6 Oxidized ferredoxin + 4 H2O (R12323, EC 1.14.15.36). Catalysed by sterol 14alpha-demethylase: 125506823, 125506824, 125506825, 125516273, 125523155, 125524664, 125524708, 125527673, 125529024, 125529326, 125530453, 125532590, 125532592, 125540581, 125540619, 125541352, 125551117, 125555410.
Zymosterol <=> 5alpha-Cholesta-7,24-dien-3beta-ol (R04804, EC 5.3.3.5). Catalysed by cholestenol Delta-isomerase: HYD1, 125542686.
Desmosterol <=> Cholesterol. Cholesterol + NADP+ <=> Desmosterol + H+ + NADPH (R01457, EC 1.3.1.72). Catalysed by Delta24-sterol reductase: DWF1.
7-Dehydrodesmosterol <=> 7-Dehydrocholesterol. 7-Dehydrodesmosterol + NADPH + H+ <=> 7-Dehydrocholesterol + NADP+ (R07507, EC 1.3.1.72). Catalysed by Delta24-sterol reductase: DWF1.
Lathosterol <=> 5alpha-Cholesta-7,24-dien-3beta-ol. Lathosterol + NADP+ <=> 5alpha-Cholesta-7,24-dien-3beta-ol + NADPH + H+ (R05703, EC 1.3.1.72). Catalysed by Delta24-sterol reductase: DWF1.
2-Methylpropanoyl-CoA <=> 2-Methylprop-2-enoyl-CoA. 2-Methylpropanoyl-CoA + Acceptor <=> 2-Methylprop-2-enoyl-CoA + Reduced acceptor (R02661, EC 1.3.8.7). Catalysed by acyl-CoA dehydrogenase: IBR3.
2-Methylprop-2-enoyl-CoA <=> (S)-3-Hydroxyisobutyryl-CoA. 2-Methylprop-2-enoyl-CoA + H2O <=> (S)-3-Hydroxyisobutyryl-CoA (R04224, EC 4.2.1.17). Catalysed by enoyl-CoA hydratase: ECHIA.
(S)-3-Hydroxyisobutyryl-CoA <=> (S)-3-Hydroxyisobutyrate. (S)-3-Hydroxyisobutyryl-CoA + H2O <=> CoA + (S)-3-Hydroxyisobutyrate (R05064, EC 3.1.2.4). Catalysed by 3-hydroxyisobutyryl-CoA hydrolase: 125510967, 125511007, 125513157, 125519901, 125544808.
(S)-3-Hydroxyisobutyrate <=> (S)-Methylmalonate semialdehyde. (S)-3-Hydroxyisobutyrate + NAD+ <=> (S)-Methylmalonate semialdehyde + NADH + H+ (R05066, EC 1.1.1.31). Catalysed by 3-hydroxyisobutyrate dehydrogenase: LOC125540794 (125540794), LOC125544645 (125544645), LOC147992714 (147992714); 3-hydroxyisobutyrate/3-hydroxypropionate dehydrogenase: 125522132.
(S)-Methylmalonate semialdehyde <=> Propanoyl-CoA. (S)-Methylmalonate semialdehyde + CoA + NAD+ <=> Propanoyl-CoA + CO2 + NADH + H+ (R00935, EC 1.2.1.27). Catalysed by malonate-semialdehyde dehydrogenase (acetylating) / methylmalonate-semialdehyde dehydrogenase: ALDH6B2.
(S)-Methylmalonate semialdehyde <=> Methylmalonate. (S)-Methylmalonate semialdehyde + NAD+ + H2O <=> Methylmalonate + NADH + H+ (R03869, EC 1.2.1.3). Catalysed by aldehyde dehydrogenase (NAD+): 125508521, 125513904, 125513907, 125514471, 125525423, ALDH22A1, 125539218, 125550836, 125550837; aldehyde dehydrogenase family 7 member A1: ALDH7B4.
2-Methylpropanoyl-CoA <=> [Dihydrolipoyllysine-residue (2-methylpropanoyl)transferase] S-(2-methylpropanoyl)dihydrolipoyllysine. 2-Methylpropanoyl-CoA + Enzyme N6-(dihydrolipoyl)lysine <=> CoA + [Dihydrolipoyllysine-residue (2-methylpropanoyl)transferase] S-(2-methylpropanoyl)dihydrolipoyllysine (R02662, EC 2.3.1.168). Catalysed by 2-oxoisovalerate dehydrogenase E2 component (dihydrolipoyl transacylase): BCE2.
(9Z,12Z,15Z)-Octadecatrienoic acid <=> Phosphatidylcholine. Phosphatidylcholine + H2O <=> 1-Acyl-sn-glycero-3-phosphocholine + (9Z,12Z,15Z)-Octadecatrienoic acid (R07859, EC 3.1.1.4). Catalysed by secretory phospholipase A2: LOC147974568 (147974568); TAG lipase / steryl ester hydrolase / phospholipase A2 / LPA acyltransferase: 125511091, 125527939, 125544852.
Phosphatidylcholine <=> Phosphatidate. Phosphatidylcholine + H2O <=> Phosphatidate + Choline (R01310, EC 3.1.4.4). Catalysed by phospholipase D1/2: 125506401, 125509238, 125510248, PLDDELTA (125510264), PLDP1 (125514467), 125517129, 125524796, 125524834, 125524988, 125527143, 125527599, 125527614, 125527881, 125531277, 125543207, 125543829, 125551360, 125553091, 125553104, 125553191, 125556123; phospholipase D3/4: LOC125520369 (125520369).
(9Z,12Z,15Z)-Octadecatrienoic acid <=> Phosphatidylcholine. Phosphatidylcholine + H2O <=> 2-Acyl-sn-glycero-3-phosphocholine + (9Z,12Z,15Z)-Octadecatrienoic acid (R07860, EC 3.1.1.32). Catalysed by phospholipase A1: LOC125539470 (125539470), LCAT3 (147972191).
Phenylpyruvate <=> 2-Hydroxyphenylacetate. Phenylpyruvate + Oxygen <=> 2-Hydroxyphenylacetate + CO2 (R01372, EC 1.13.11.27). Catalysed by 4-hydroxyphenylpyruvate dioxygenase: PDS1.
Phenylpyruvate <=> 2-Hydroxy-3-phenylpropenoate (R01378, EC 5.3.2.1). Catalysed by phenylpyruvate tautomerase: 125508713, 125525890.
2-Phenylacetamide <=> Phenylacetic acid. 2-Phenylacetamide + H2O <=> Phenylacetic acid + Ammonia (R02540, EC 3.5.1.4). Catalysed by amidase: AMI1 (125528335), 125530745, 125535020, 125535099, 125535100, 125535349, 125540667.
3-Fumarylpyruvate <=> Fumarate + Pyruvate. 3-Fumarylpyruvate + H2O <=> Fumarate + Pyruvate (R01085, EC 3.7.1.5). Catalysed by acylpyruvate hydrolase: 125550650, 125554335.
L-Phenylalanine <=> Phenethylamine. L-Phenylalanine <=> Phenethylamine + CO2 (R00699, EC 4.1.1.28). Catalysed by aromatic-L-amino-acid/L-tryptophan decarboxylase: 125508366, 125511644, 125513004, 125519537, 125521192, 125521529, 125522835, 125534329, 125534331, 125534332, 125534642, 125541537, 125547056, 125547057, 125547470, 125547601, 125547628, 125548916, 125549528.
L-Tyrosine + 3,4-Dihydroxy-L-phenylalanine <=> Dopaquinone. 3,4-Dihydroxy-L-phenylalanine + L-Tyrosine + Oxygen <=> Dopaquinone + 3,4-Dihydroxy-L-phenylalanine + H2O (R02078, EC 1.10.3.1). Catalysed by polyphenol oxidase: 125506531, 125515314, 125526934, 125529122, 125534117, 125537903.
3-(4-Hydroxyphenyl)pyruvate <=> 2-Hydroxy-3-(4-hydroxyphenyl)propenoate (R03342, EC 5.3.2.1). Catalysed by phenylpyruvate tautomerase: 125508713, 125525890.
Mandelonitrile <=> Hydrogen cyanide. Mandelonitrile <=> Hydrogen cyanide + Benzaldehyde (R01767, EC 4.1.2.10). Catalysed by (R)-mandelonitrile lyase: 125525090.
Mandelonitrile <=> Prunasin. Prunasin + H2O <=> Mandelonitrile + D-Glucose (R02558, EC 3.2.1.21). Catalysed by beta-glucosidase: LOC125509768 (125509768), 125509774, LOC125509999 (125509999), LOC125510002 (125510002), LOC125510619 (125510619), LOC125519523 (125519523), 125519601, LOC125519850 (125519850), LOC125521421 (125521421), LOC125522028 (125522028), LOC125522552 (125522552), 125522648, LOC125528364 (125528364), 125530822, 125530823, LOC125534587 (125534587), LOC125535564 (125535564), LOC125538702 (125538702), LOC125538703 (125538703), LOC125540120 (125540120), LOC125540121 (125540121), 125540421, LOC125543536 (125543536), LOC125545133 (125545133), BGLU42 (125545521), LOC125545854 (125545854), LOC125545855 (125545855), LOC125545857 (125545857), LOC125545858 (125545858), LOC125552499 (125552499), LOC125552510 (125552510); beta-glucosidase: 125510617, 125510618, 125531234, 125541460, 125544924, 125544938, 125548271; beta-glucosidase: 125524825, 125531158, 125535217, 125535900, 125539180, 125544391, 125547483, 125550356, 125550357.
Prunasin <=> Amygdalin. Prunasin + D-Glucose <=> Amygdalin + H2O (R02985, EC 3.2.1.21). Catalysed by beta-glucosidase: LOC125509768, 125509774, LOC125509999, LOC125510002, LOC125510619, LOC125519523, 125519601, LOC125519850, LOC125521421, LOC125522028, LOC125522552, 125522648, LOC125528364, 125530822, 125530823, LOC125534587, LOC125535564, LOC125538702, LOC125538703, LOC125540120, LOC125540121, 125540421, LOC125543536, LOC125545133, BGLU42, LOC125545854, LOC125545855, LOC125545857, LOC125545858, LOC125552499, LOC125552510; beta-glucosidase: 125510617, 125510618, 125531234, 125541460, 125544924, 125544938, 125548271; beta-glucosidase: 125524825, 125531158, 125535217, 125535900, 125539180, 125544391, 125547483, 125550356, 125550357.
Caffeate <=> Caffeoyl-CoA. ATP + Caffeate + CoA <=> AMP + Diphosphate + Caffeoyl-CoA (R01943, EC 6.2.1.12). Catalysed by 4-coumarate--CoA ligase: 4CL3, 125525016, 125528918, 125530354, 125533397, 125536026, ACOS5, 125545951, 125545954, 125552649, 125553526, 125553529.
Caffeoyl-CoA <=> Eriodictyol chalcone. Caffeoyl-CoA + 3 Malonyl-CoA <=> Eriodictyol chalcone + 4 CoA + 3 CO2 (R07988, EC 2.3.1.74). Catalysed by chalcone synthase: 125530353, 125531106, 125534703, 125535123, 125535126, 125537724, 125540157.
Eriodictyol <=> Taxifolin. Eriodictyol + 2-Oxoglutarate + Oxygen <=> Taxifolin + Succinate + CO2 (R03640, EC 1.14.11.9). Catalysed by naringenin 3-dioxygenase: F3H.
Taxifolin <=> Quercetin. Taxifolin + 2-Oxoglutarate + Oxygen <=> Quercetin + Succinate + CO2 + H2O (R02160, EC 1.14.20.6). Catalysed by flavonol synthase: 125511422, FLS1 (125512561), 125512649.
Isoquercitrin <=> Rutin. Isoquercitrin + UDP-L-rhamnose <=> Rutin + UDP (R04900, EC 2.4.1.159). Catalysed by flavonol-3-O-glucoside L-rhamnosyltransferase: 125540888.
Quercetin <=> Isoquercitrin. Isoquercitrin + H2O <=> Quercetin + beta-D-Glucose (R13065, EC 3.2.1.21). Catalysed by beta-glucosidase: 125510617, 125510618, 125531234, 125541460, 125544924, 125544938, 125548271; beta-glucosidase: 125524825, 125531158, 125535217, 125535900, 125539180, 125544391, 125547483, 125550356, 125550357.
Taxifolin <=> Dihydrokaempferol. Dihydrokaempferol + [Reduced NADPH---hemoprotein reductase] + Oxygen <=> Taxifolin + [Oxidized NADPH---hemoprotein reductase] + H2O (R03124, EC 1.14.14.82). Catalysed by flavonoid 3'-monooxygenase: 125518733, 125526476, 125532439.
Dihydrokaempferol <=> cis-3,4-Leucopelargonidin. cis-3,4-Leucopelargonidin + 2-Oxoglutarate + Oxygen <=> Dihydrokaempferol + Succinate + CO2 + H2O (R06540, EC 1.14.20.4). Catalysed by anthocyanidin synthase: 125516214.
Caffeate <=> Ferulate. S-Adenosyl-L-methionine + Caffeate <=> S-Adenosyl-L-homocysteine + Ferulate (R03366, EC 2.1.1.68). Catalysed by caffeic acid 3-O-methyltransferase / acetylserotonin O-methyltransferase / flavone 3'-O-methyltransferase: 125519037, 125519563.
Ferulate <=> Feruloyl-CoA. ATP + Ferulate + CoA <=> AMP + Diphosphate + Feruloyl-CoA (R02194, EC 6.2.1.12). Catalysed by 4-coumarate--CoA ligase: 4CL3, 125525016, 125528918, 125530354, 125533397, 125536026, ACOS5, 125545951, 125545954, 125552649, 125553526, 125553529.
5-Hydroxyferuloyl-CoA <=> 5-Hydroxyconiferaldehyde. 5-Hydroxyferuloyl-CoA + NADPH + H+ <=> 5-Hydroxyconiferaldehyde + CoA + NADP+ (R06569, EC 1.2.1.44). Catalysed by cinnamoyl-CoA reductase: 125508909, 125509449, 125512957, 125512959, 125512962, 125512964, 125512967, 125521916, 125529241, 125531004, 125553177.
5-Hydroxyferuloyl-CoA <=> Sinapoyl-CoA. 5-Hydroxyferuloyl-CoA + S-Adenosyl-L-methionine <=> Sinapoyl-CoA + S-Adenosyl-L-homocysteine (R06578, EC 2.1.1.104). Catalysed by caffeoyl-CoA O-methyltransferase: CCOAOMT1, 125556240.
Sinapoyl-CoA <=> Sinapoyl aldehyde. Sinapoyl aldehyde + CoA + NADP+ <=> Sinapoyl-CoA + NADPH + H+ (R02220, EC 1.2.1.44). Catalysed by cinnamoyl-CoA reductase: 125508909, 125509449, 125512957, 125512959, 125512962, 125512964, 125512967, 125521916, 125529241, 125531004, 125553177.
Ferulate <=> 5-Hydroxyferulic acid. Ferulate + NADPH + H+ + Oxygen <=> 5-Hydroxyferulic acid + NADP+ + H2O (R07440, EC 1.14.13.-). Catalysed by ferulate-5-hydroxylase: 125525105, 125533795, 125539898, 125542421, 125542479.
5-Hydroxyferulic acid <=> Sinapate. S-Adenosyl-L-methionine + 5-Hydroxyferulic acid <=> S-Adenosyl-L-homocysteine + Sinapate (R02379, EC 2.1.1.68). Catalysed by caffeic acid 3-O-methyltransferase / acetylserotonin O-methyltransferase / flavone 3'-O-methyltransferase: 125519037, 125519563.
Sinapate <=> Sinapoyl-CoA. ATP + Sinapate + CoA <=> AMP + Diphosphate + Sinapoyl-CoA (R02221, EC 6.2.1.12). Catalysed by 4-coumarate--CoA ligase: 4CL3, 125525016, 125528918, 125530354, 125533397, 125536026, ACOS5, 125545951, 125545954, 125552649, 125553526, 125553529.
5-Hydroxyferulic acid <=> 5-Hydroxyferuloyl-CoA. 5-Hydroxyferulic acid + CoA + ATP <=> 5-Hydroxyferuloyl-CoA + AMP + Diphosphate (R06583, EC 6.2.1.12). Catalysed by 4-coumarate--CoA ligase: 4CL3, 125525016, 125528918, 125530354, 125533397, 125536026, ACOS5, 125545951, 125545954, 125552649, 125553526, 125553529.
4-Coumaryl alcohol <=> p-Hydroxyphenyl lignin (R04007, EC 1.11.1.7). Catalysed by peroxidase: 125505997, 125505999, 125506000, 125506002, 125506003, 125506100, 125506104, 125506395, 125506461, 125506462, 125506575, 125506844, 125507106, 125507199, 125507299, 125507378, 125507394, 125508599, 125508755, 125509629, 125509947, 125510677, 125510680, 125511428, 125511645, 125512547, 125512635, 125512881, 125513965, 125514438, 125514605, 125514785, 125514913, 125515303, 125515753, 125515785, 125516016, 125516050, 125516051, 125516172, 125517419, 125519713, 125519876, 125520485, 125520778, 125520985, 125521053, 125521064, 125521193, 125521247, 125521629, 125521915, 125521939, 125521940, 125522034, 125522109, 125522117, 125522199, 125522222, 125522254, 125522416, 125522521, 125522705, 125523300, 125523332, 125523492, 125523553, 125523562, 125523573, 125523828, 125523846, 125524368, 125524456, 125524632, 125524766, 125525050, 125525194, 125525870, 125526611, 125526643, 125526685, 125526747, 125526783, 125526886, 125527052, 125527423, 125528124, 125528347, 125528423, 125528706, 125528753, 125528808, 125528965, 125528973, 125529044, 125529208, 125529561, 125529562, 125530283, 125530522, 125530554, 125530806, 125531016, 125533005, 125533252, 125533515, 125534036, PER64 (125534111), 125534152, 125534534, 125534535, 125534536, 125534539, 125534540, 125534541, 125534623, 125534669, 125535005, 125535658, 125535659, 125535662, 125535663, 125535668, 125535679, 125535680, 125535718, 125535720, 125535722, 125536047, 125536428, 125536946, 125536991, 125536994, 125537000, 125537030, 125537453, 125537499, 125538407, 125538571, 125538856, 125538858, 125539182, 125539801, 125540342, 125540343, 125540346, 125540348, 125540897, 125540898, 125540981, 125540985, 125540988, 125540989, 125540990, 125540993, 125541135, 125541144, 125541146, 125541147, 125541148, 125541151, 125541152, 125541153, 125541154, 125541156, 125541158, 125541161, 125541166, 125541611, 125541614, 125541615, 125542541, 125543584, 125543621, 125543626, 125544374, 125544908, 125544909, 125545030, 125547363, 125547468, 125548128, 125548150, 125548254, 125548255, 125548493, 125548670, 125548672, 125548674, 125548861, 125548954, 125548955, 125548956, 125548957, 125548968, 125549013, 125550329, 125550338, 125550352, 125551080, 125551081, 125551082, 125553541, 125553627, 125553883, 125553890, 125553991, 125554035, 125554037, 125554041, 125554042, 125554130, 125556450; peroxiredoxin 6: PER1 (125541167).
5-O-Caffeoylshikimic acid <=> Caffeate. 5-O-Caffeoylshikimic acid + H2O <=> Caffeate + Shikimate (R10701, EC 3.1.1.-). Catalysed by caffeoylshikimate esterase: 125507007, 125508796, 125509983, 125514660, 125539107, 125539108, 125544520.
Coniferyl alcohol <=> Guaiacyl lignin (R02596, EC 1.11.1.7). Catalysed by peroxidase: 125505997, 125505999, 125506000, 125506002, 125506003, 125506100, 125506104, 125506395, 125506461, 125506462, 125506575, 125506844, 125507106, 125507199, 125507299, 125507378, 125507394, 125508599, 125508755, 125509629, 125509947, 125510677, 125510680, 125511428, 125511645, 125512547, 125512635, 125512881, 125513965, 125514438, 125514605, 125514785, 125514913, 125515303, 125515753, 125515785, 125516016, 125516050, 125516051, 125516172, 125517419, 125519713, 125519876, 125520485, 125520778, 125520985, 125521053, 125521064, 125521193, 125521247, 125521629, 125521915, 125521939, 125521940, 125522034, 125522109, 125522117, 125522199, 125522222, 125522254, 125522416, 125522521, 125522705, 125523300, 125523332, 125523492, 125523553, 125523562, 125523573, 125523828, 125523846, 125524368, 125524456, 125524632, 125524766, 125525050, 125525194, 125525870, 125526611, 125526643, 125526685, 125526747, 125526783, 125526886, 125527052, 125527423, 125528124, 125528347, 125528423, 125528706, 125528753, 125528808, 125528965, 125528973, 125529044, 125529208, 125529561, 125529562, 125530283, 125530522, 125530554, 125530806, 125531016, 125533005, 125533252, 125533515, 125534036, PER64, 125534152, 125534534, 125534535, 125534536, 125534539, 125534540, 125534541, 125534623, 125534669, 125535005, 125535658, 125535659, 125535662, 125535663, 125535668, 125535679, 125535680, 125535718, 125535720, 125535722, 125536047, 125536428, 125536946, 125536991, 125536994, 125537000, 125537030, 125537453, 125537499, 125538407, 125538571, 125538856, 125538858, 125539182, 125539801, 125540342, 125540343, 125540346, 125540348, 125540897, 125540898, 125540981, 125540985, 125540988, 125540989, 125540990, 125540993, 125541135, 125541144, 125541146, 125541147, 125541148, 125541151, 125541152, 125541153, 125541154, 125541156, 125541158, 125541161, 125541166, 125541611, 125541614, 125541615, 125542541, 125543584, 125543621, 125543626, 125544374, 125544908, 125544909, 125545030, 125547363, 125547468, 125548128, 125548150, 125548254, 125548255, 125548493, 125548670, 125548672, 125548674, 125548861, 125548954, 125548955, 125548956, 125548957, 125548968, 125549013, 125550329, 125550338, 125550352, 125551080, 125551081, 125551082, 125553541, 125553627, 125553883, 125553890, 125553991, 125554035, 125554037, 125554041, 125554042, 125554130, 125556450; peroxiredoxin 6: PER1.
